One subsystem of AGORA2 Enterococcus faecalis TX0855, a genome-scale metabolic model of Enterococcus faecalis TX0855, version 2.01: 4 reactions and 4 genes.

reaction | equation | compartment | EC | gene rule | PMID
formimidoylglutamase | N-Formimidoyl-L-glutamate + H2O + H+ → Formamide + L-glutamate | cytosol | 3.5.3.8 | HMPREF9514_RS12140 | -
Histidase | L-histidine → Ammonium + Urocanate | cytosol | 4.3.1.3 | WP_002382341.1 | -
Imidazole Acetaldeyde Dehydrogenase | H2O + imidazole-4-acetaldehyde + NAD+ → 2 H+ + imidazol-4-ylacetate + NADH | cytosol | 1.2.1.3 | WP_002356250.1 | -
N-Formyl-L-aspartate amidohydrolase | H2O + N-Formyl-L-aspartate ⇌ L-aspartate + Formate | cytosol | - | HMPREF9514_RS15335 | -

Genes: HMPREF9514_RS12140, WP_002382341.1, WP_002356250.1, HMPREF9514_RS15335

Subsystem: Histidine metabolism